Pathway: Metabolic pathways - Actinomyces viscosus (part 4 of 6)
KEGG pathway avc01100
Organism: Actinomyces viscosus (Prokaryotes > Bacteria > Actinomycetota > Actinomyces)
Projected from a reference pathway through KEGG orthologs, so not all of it need apply to this organism.

[Proline biosynthesis, glutamate => proline (module M00015, partly present)]
Step 1: L-Glutamate <=> L-Glutamyl 5-phosphate. Reaction R00239. No gene is listed for this step.
Step 2: L-Glutamyl 5-phosphate <=> L-Glutamate 5-semialdehyde. L-Glutamate 5-semialdehyde + Orthophosphate + NADP+ <=> L-Glutamyl 5-phosphate + NADPH + H+ (R03313, EC 1.2.1.41). Catalysed by glutamate-5-semialdehyde dehydrogenase: proA (NCTC10951_00431).
Step 3: L-Glutamate 5-semialdehyde <=> (S)-1-Pyrroline-5-carboxylate. L-Glutamate 5-semialdehyde <=> (S)-1-Pyrroline-5-carboxylate + H2O (R03314). Non-enzymatic.
Step 4: (S)-1-Pyrroline-5-carboxylate <=> L-Proline. L-Proline + NADP+ <=> (S)-1-Pyrroline-5-carboxylate + NADPH + H+ (R01251, EC 1.5.1.2). Catalysed by pyrroline-5-carboxylate reductase: proC (NCTC10951_01212).

[Phosphatidylethanolamine (PE) biosynthesis, PA => PS => PE (module M00093, partly present)]
Step 1: Phosphatidate <=> CDP-diacylglycerol. CTP + Phosphatidate <=> Diphosphate + CDP-diacylglycerol (R01799, EC 2.7.7.41). Catalysed by phosphatidate cytidylyltransferase: NCTC10951_01044, cdsA_2 (NCTC10951_01135).
Step 2: CDP-diacylglycerol <=> Phosphatidylserine. CDP-diacylglycerol + L-Serine <=> CMP + Phosphatidylserine (R01800, EC 2.7.8.8). Catalysed by CDP-diacylglycerol---serine O-phosphatidyltransferase: NCTC10951_02632.
Step 3: Phosphatidylserine <=> Phosphatidylethanolamine. Reaction R02055. No gene is listed for this step.

[Glycogen degradation, glycogen => glucose-6P (module M00855, partly present)]
Step 1: Starch <=> D-Glucose 1-phosphate. Starch + Orthophosphate <=> Amylose + D-Glucose 1-phosphate (R02111, EC 2.4.1.1). Catalysed by glycogen phosphorylase: malP (NCTC10951_01337); 4-alpha-glucanotransferase: malQ (NCTC10951_01273).
Step 2: D-Glucose 1-phosphate <=> D-Glucose 6-phosphate (R08639, EC 5.4.2.2). Catalysed by phosphoglucomutase: pgm.

[Guanine ribonucleotide degradation, GMP => Urate (module M00959, partly present)]
Step 1: GMP <=> Guanosine. GMP + H2O <=> Guanosine + Orthophosphate (R01227, EC 3.1.3.5). Catalysed by 5'-nucleotidase: yhcR_1, yhcR_2, yfkN.
Step 2: Guanosine <=> Guanine. Guanosine + Orthophosphate <=> Guanine + alpha-D-Ribose 1-phosphate (R02147, EC 2.4.2.1). Catalysed by purine-nucleoside phosphorylase: punA_1, punA_2; purine-nucleoside phosphorylase: deoD; purine-nucleoside/S-methyl-5'-thioadenosine phosphorylase / adenosine deaminase: yfiH.
Step 3: Guanine <=> Xanthine. Reaction R01676. No gene is listed for this step.
Step 4: Xanthine <=> Urate. Reaction R02103 or R02107. No gene is listed for this step.

[Further reactions]
  3-Oxopropanoate <=> 3-Hydroxypropanoate. 3-Hydroxypropanoate + NADP+ <=> 3-Oxopropanoate + NADPH + H+ (R09289, EC 1.1.1.-). Catalysed by 3-hydroxypropanoate dehydrogenase: rutE (NCTC10951_02471).
  Propanoyl-CoA <=> (S)-Methylmalonyl-CoA. ATP + Propanoyl-CoA + HCO3- <=> ADP + Orthophosphate + (S)-Methylmalonyl-CoA (R01859, EC 6.4.1.3). Catalysed by propionyl-CoA carboxylase beta subunit: accD5 (NCTC10951_00773); acetyl-CoA/propionyl-CoA/long-chain acyl-CoA carboxylase, biotin carboxylase, biotin carboxyl carrier protein: accA1.
  Long-chain trans-2-enoyl-[acyl-carrier protein] => Long-chain acyl-[acyl-carrier protein]. Long-chain acyl-[acyl-carrier protein] + NAD+ <=> Long-chain trans-2-enoyl-[acyl-carrier protein] + NADH + H+ (R13261, EC 1.3.1.118). Catalysed by meromycolic acid enoyl-[acyl-carrier protein] reductase: inhA (NCTC10951_00535).
  Very-long-chain trans-2-enoyl-[acyl-carrier protein] => Very-long-chain acyl-[acyl-carrier protein]. Very-long-chain acyl-[acyl-carrier protein] + NAD+ <=> Very-long-chain trans-2-enoyl-[acyl-carrier protein] + NADH + H+ (R13265, EC 1.3.1.118). Catalysed by meromycolic acid enoyl-[acyl-carrier protein] reductase: inhA.
  Ultra-long-chain mono-unsaturated trans-2-enoyl-[acyl-carrier protein] <=> Ultra-long-chain mono-unsaturated acyl-[acyl-carrier protein]. Ultra-long-chain mono-unsaturated acyl-[acyl-carrier protein] + NAD+ <=> Ultra-long-chain mono-unsaturated trans-2-enoyl-[acyl-carrier protein] + NADH + H+ (R13269, EC 1.3.1.118). Catalysed by meromycolic acid enoyl-[acyl-carrier protein] reductase: inhA.
  Ultra-long-chain di-unsaturated trans-2-enoyl-[acyl-carrier protein] <=> Ultra-long-chain di-unsaturated acyl-[acyl-carrier protein]. Ultra-long-chain di-unsaturated acyl-[acyl-carrier protein] + NAD+ <=> Ultra-long-chain di-unsaturated trans-2-enoyl-[acyl-carrier protein] + NADH + H+ (R13273, EC 1.3.1.118). Catalysed by meromycolic acid enoyl-[acyl-carrier protein] reductase: inhA.
  Pyruvate <=> Phosphoenolpyruvate. ATP + Pyruvate + Orthophosphate <=> AMP + Phosphoenolpyruvate + Diphosphate (R00206, EC 2.7.9.1). Catalysed by pyruvate, orthophosphate dikinase: ppdK (NCTC10951_02766).
  2-Oxoglutarate <=> L-Glutamate. L-Glutamate + NADP+ + H2O <=> 2-Oxoglutarate + Ammonia + NADPH + H+ (R00248, EC 1.4.1.4). Catalysed by glutamate dehydrogenase (NADP+): gdhA (NCTC10951_01787).
  D-Erythrose 4-phosphate + Glycerone phosphate <=> Sedoheptulose 1,7-bisphosphate. Sedoheptulose 1,7-bisphosphate <=> Glycerone phosphate + D-Erythrose 4-phosphate (R01829, EC 4.1.2.13). Catalysed by fructose-bisphosphate aldolase, class II: fba.
  5'-Methylthioadenosine <=> 5-Methylthio-D-ribose. 5'-Methylthioadenosine + H2O <=> Adenine + 5-Methylthio-D-ribose (R01401, EC 3.2.2.9). Catalysed by adenosylhomocysteine nucleosidase: mtnN.
  5'-Methylthioadenosine <=> S-Methyl-5-thio-D-ribose 1-phosphate. 5'-Methylthioadenosine + Orthophosphate <=> Adenine + S-Methyl-5-thio-D-ribose 1-phosphate (R01402, EC 2.4.2.28). Catalysed by purine-nucleoside/S-methyl-5'-thioadenosine phosphorylase / adenosine deaminase: yfiH.
  Dolichyl phosphate D-mannose + [Protein]-L-serine <=> (Man)1 (Ser/Thr)1. Dolichyl phosphate D-mannose + [Protein]-L-serine <=> Dolichyl phosphate + G13027 (R07620, EC 2.4.1.109). Catalysed by dolichyl-phosphate-mannose-protein mannosyltransferase: NCTC10951_02609.
  L-2-Aminoadipate <=> 2-Oxoadipate. L-2-Aminoadipate + 2-Oxoglutarate <=> 2-Oxoadipate + L-Glutamate (R01939, EC 2.6.1.39). Catalysed by 2-aminoadipate transaminase: lysN (NCTC10951_02304).
  D-Glycerate <=> 2-Phospho-D-glycerate. D-Glycerate + ATP <=> 2-Phospho-D-glycerate + ADP (R08572, EC 2.7.1.165). Catalysed by glycerate 2-kinase: glxK_1 (NCTC10951_00777), NCTC10951_00951, glxK_2 (NCTC10951_02118).
  Glyoxylate + L-Glutamate <=> 2-Oxoglutarate + Glycine. Glycine + 2-Oxoglutarate <=> Glyoxylate + L-Glutamate (R00372, EC 2.6.1.-). Catalysed by 2-aminoadipate transaminase: lysN.
  Glyoxylate <=> Glycine. L-Alanine + Glyoxylate <=> Pyruvate + Glycine (R00369, EC 2.6.1.-). Catalysed by 2-aminoadipate transaminase: lysN.
  Glycine <=> Ammonia. Glycine + Tetrahydrofolate + NAD+ <=> 5,10-Methylenetetrahydrofolate + Ammonia + CO2 + NADH + H+ (R01221, EC 1.4.1.27). Catalysed by dihydrolipoyl dehydrogenase: pdhD.
  Malonyl-[acp] methyl ester <=> 3-Ketoglutaryl-[acp] methyl ester. Malonyl-[acp] methyl ester + Malonyl-[acyl-carrier protein] <=> 3-Ketoglutaryl-[acp] methyl ester + CO2 + Acyl-carrier protein (R10115, EC 2.3.1.179). Catalysed by 3-oxoacyl-[acyl-carrier-protein] synthase II: kasB.
  3-Ketoglutaryl-[acp] methyl ester <=> 3-Hydroxyglutaryl-[acp] methyl ester. 3-Ketoglutaryl-[acp] methyl ester + NADPH + H+ <=> 3-Hydroxyglutaryl-[acp] methyl ester + NADP+ (R10116, EC 1.1.1.100). Catalysed by 3-oxoacyl-[acyl-carrier protein] reductase: fabG_1, fabG_2.
  Glutaryl-[acp] methyl ester <=> 3-Ketopimeloyl-[acp] methyl ester. Glutaryl-[acp] methyl ester + Malonyl-[acyl-carrier protein] <=> 3-Ketopimeloyl-[acp] methyl ester + CO2 + Acyl-carrier protein (R10119, EC 2.3.1.179). Catalysed by 3-oxoacyl-[acyl-carrier-protein] synthase II: kasB.
  3-Ketopimeloyl-[acp] methyl ester <=> 3-Hydroxypimeloyl-[acp] methyl ester. 3-Ketopimeloyl-[acp] methyl ester + NADPH + H+ <=> 3-Hydroxypimeloyl-[acp] methyl ester + NADP+ (R10120, EC 1.1.1.100). Catalysed by 3-oxoacyl-[acyl-carrier protein] reductase: fabG_1, fabG_2.
  D-Ribulose 1-phosphate <=> Glycerone phosphate. D-Ribulose 1-phosphate <=> Glycerone phosphate + Glycolaldehyde (R12696, EC 4.1.2.17). Catalysed by L-fuculose-phosphate aldolase: fucA (NCTC10951_00405).
  Riboflavin <=> FMN. ATP + Riboflavin <=> ADP + FMN (R00549, EC 2.7.1.26). Catalysed by riboflavin kinase / FMN adenylyltransferase: ribF (NCTC10951_01108).
  FMN <=> FAD. ATP + FMN <=> Diphosphate + FAD (R00161, EC 2.7.7.2). Catalysed by riboflavin kinase / FMN adenylyltransferase: ribF.
  2-Methoxy-6-all-trans-polyprenyl-1,4-benzoquinol <=> 5-Methoxy-2-methyl-3-(all-trans-polyprenyl)benzene-1,4-diol. S-Adenosyl-L-methionine + 2-Methoxy-6-all-trans-polyprenyl-1,4-benzoquinol <=> S-Adenosyl-L-homocysteine + 5-Methoxy-2-methyl-3-(all-trans-polyprenyl)benzene-1,4-diol (R09737, EC 2.1.1.201). Catalysed by demethylmenaquinone methyltransferase / 2-methoxy-6-polyprenyl-1,4-benzoquinol methylase: ubiE_1.
  UDP-glucose <=> UDP-glucuronate. UDP-glucose + H2O + 2 NAD+ <=> UDP-glucuronate + 2 NADH + 2 H+ (R00286, EC 1.1.1.22). Catalysed by UDPglucose 6-dehydrogenase: tuaD_2 (NCTC10951_00435), tuaD_4 (NCTC10951_02592).
  Xylitol <=> D-Xylulose. Xylitol + NAD+ <=> D-Xylulose + NADH + H+ (R01896, EC 1.1.1.9). Catalysed by D-xylulose reductase: NCTC10951_00727.
  Nicotinate D-ribonucleotide <=> Deamino-NAD+. ATP + Nicotinate D-ribonucleotide <=> Diphosphate + Deamino-NAD+ (R03005, EC 2.7.7.18). Catalysed by nicotinate-nucleotide adenylyltransferase: nadD (NCTC10951_00445).
  Deamino-NAD+ <=> NAD+. ATP + Deamino-NAD+ + L-Glutamine + H2O <=> AMP + Diphosphate + NAD+ + L-Glutamate (R00257, EC 6.3.5.1). Catalysed by NAD+ synthase (glutamine-hydrolysing): nadE (NCTC10951_02527).
  (Z)-But-2-ene-1,2,3-tricarboxylate <=> (2S,3R)-3-Hydroxybutane-1,2,3-tricarboxylate. (2S,3R)-3-Hydroxybutane-1,2,3-tricarboxylate <=> (Z)-But-2-ene-1,2,3-tricarboxylate + H2O (R04425, EC 4.2.1.99). Catalysed by aconitate hydratase A / 2-methylisocitrate dehydratase: acnA.
  L-Leucine <=> 4-Methyl-2-oxopentanoate. L-Leucine + 2-Oxoglutarate <=> 4-Methyl-2-oxopentanoate + L-Glutamate (R01090, EC 2.6.1.42). Catalysed by branched-chain amino acid aminotransferase: ilvE.
  Oxaloacetate <=> L-Aspartate. L-Aspartate + 2-Oxoglutarate <=> Oxaloacetate + L-Glutamate (R00355, EC 2.6.1.1). Catalysed by aspartate aminotransferase: NCTC10951_02870.
  Anthraniloyl-CoA <=> 2-Methylquinolin-4-ol. Anthraniloyl-CoA + 2 Malonyl-CoA <=> 2-Methylquinolin-4-ol + 3 CO2 + 3 CoA (R12049, EC 2.3.1.-). Catalysed by acyl carrier protein: acpP (NCTC10951_00938).
  Indoleglycerol phosphate <=> Indole. Indoleglycerol phosphate <=> Indole + D-Glyceraldehyde 3-phosphate (R02340, EC 4.2.1.20). Catalysed by tryptophan synthase alpha chain: trpA; tryptophan synthase beta chain: trpB.
  L-2-Amino-6-oxoheptanedioate <=> meso-2,6-Diaminoheptanedioate. meso-2,6-Diaminoheptanedioate + NADP+ + H2O <=> L-2-Amino-6-oxoheptanedioate + Ammonia + NADPH + H+ (R02755, EC 1.4.1.16). Catalysed by diaminopimelate dehydrogenase: ddh (NCTC10951_02639).
  5,10-Methylenetetrahydrofolate <=> 5-Methyltetrahydrofolate. 5-Methyltetrahydrofolate + NAD+ <=> 5,10-Methylenetetrahydrofolate + NADH + H+ (R07168, EC 1.5.1.54). Catalysed by methylenetetrahydrofolate reductase (NADH): metF (NCTC10951_01064).
  2-Oxo-3-hydroxy-4-phosphobutanoate <=> O-Phospho-4-hydroxy-L-threonine. O-Phospho-4-hydroxy-L-threonine + 2-Oxoglutarate <=> 2-Oxo-3-hydroxy-4-phosphobutanoate + L-Glutamate (R05085, EC 2.6.1.52). Catalysed by phosphoserine aminotransferase: serC.
  2-Dehydro-3-deoxy-D-gluconate <=> 2-Dehydro-3-deoxy-6-phospho-D-gluconate. ATP + 2-Dehydro-3-deoxy-D-gluconate <=> ADP + 2-Dehydro-3-deoxy-6-phospho-D-gluconate (R01541, EC 2.7.1.45). Catalysed by 2-dehydro-3-deoxygluconokinase: iolC_2 (NCTC10951_02844).
  Thiamin monophosphate <=> Thiamine. Thiamin monophosphate + H2O <=> Thiamine + Orthophosphate (R02135, EC 3.1.3.100). Catalysed by ribosome biogenesis GTPase / thiamine phosphate phosphatase: rsgA (NCTC10951_01412).
  L-Threonine <=> 2-Oxobutanoate. L-Threonine <=> 2-Oxobutanoate + Ammonia (R00996, EC 4.3.1.19). Catalysed by threonine dehydratase: ilvA_1 (NCTC10951_02686), ilvA_2 (NCTC10951_02754).
  (Gal)1 (GlcNAc)2 (S)1 <=> (Gal)1 (GlcNAc)1 (S)1. G13074 + H2O <=> G01391 + N-Acetyl-D-glucosamine (R07809, EC 3.2.1.52). Catalysed by hexosaminidase: exo_I (NCTC10951_01929).
  (Gal)1 (GlcNAc)2 (S)2 <=> (Gal)1 (GlcNAc)1 (S)1. G13073 + H2O <=> G01391 + N-Acetyl-D-glucosamine 6-sulfate (R07810, EC 3.2.1.52). Catalysed by hexosaminidase: exo_I.
  Ammonia <=> L-Glutamine. ATP + L-Glutamate + Ammonia <=> ADP + Orthophosphate + L-Glutamine (R00253, EC 6.3.1.2). Catalysed by glutamine synthetase: glnA_1 (NCTC10951_00630), glnA_2 (NCTC10951_00636), glnA1 (NCTC10951_01700).
  Very-long-chain acyl-CoA <=> Very-long-chain alpha-carboxyacyl-CoA. ATP + Very-long-chain acyl-CoA + HCO3- <=> ADP + Orthophosphate + Very-long-chain alpha-carboxyacyl-CoA (R13256, EC 6.4.1.-). Catalysed by acetyl-CoA/propionyl-CoA/long-chain acyl-CoA carboxylase, biotin carboxylase, biotin carboxyl carrier protein: accA1.
  (2R)-3-Sulfolactate <=> 3-Sulfopyruvate. (2R)-3-Sulfolactate + NAD+ <=> 3-Sulfopyruvate + NADH + H+ (R07136, EC 1.1.1.37). Catalysed by malate dehydrogenase: mdh.
  L-Arginine <=> L-Ornithine + Urea. L-Arginine + H2O <=> L-Ornithine + Urea (R00551, EC 3.5.3.1). Catalysed by arginase: arg (NCTC10951_00568).
  3-Oxopropanoate <=> Acetyl-CoA. 3-Oxopropanoate + CoA + NAD+ <=> Acetyl-CoA + CO2 + NADH + H+ (R00705, EC 1.2.1.18, 1.2.1.27). Catalysed by malonate-semialdehyde dehydrogenase (acetylating) / methylmalonate-semialdehyde dehydrogenase: iolA (NCTC10951_00067).
  3-Oxopropanoate <=> Acetyl-CoA. 3-Oxopropanoate + CoA + NADP+ <=> Acetyl-CoA + CO2 + NADPH + H+ (R00706, EC 1.2.1.18). Catalysed by malonate-semialdehyde dehydrogenase (acetylating) / methylmalonate-semialdehyde dehydrogenase: iolA.
  O-Phospho-L-homoserine <=> L-Threonine. O-Phospho-L-homoserine + H2O <=> L-Threonine + Orthophosphate (R01466, EC 4.2.3.1). Catalysed by threonine synthase: thrC (NCTC10951_02305).
  L-Serine <=> Pyruvate. L-Serine <=> Pyruvate + Ammonia (R00220, EC 4.3.1.19). Catalysed by threonine dehydratase: ilvA_1, ilvA_2.
  L-Glutamate + L-Cysteine <=> gamma-L-Glutamyl-L-cysteine. ATP + L-Glutamate + L-Cysteine <=> ADP + Orthophosphate + gamma-L-Glutamyl-L-cysteine (R00894, EC 6.3.2.2). Catalysed by glutamate---cysteine ligase / carboxylate-amine ligase: ybdK_1 (NCTC10951_00022), ybdK_2 (NCTC10951_02961).
  UDP-2-acetamido-3-amino-2,3-dideoxy-alpha-D-glucuronate <=> UDP-2,3-diacetamido-2,3-dideoxy-alpha-D-glucuronate. Acetyl-CoA + UDP-2-acetamido-3-amino-2,3-dideoxy-alpha-D-glucuronate <=> CoA + UDP-2,3-diacetamido-2,3-dideoxy-alpha-D-glucuronate (R10100, EC 2.3.1.201). Catalysed by UDP-2-acetamido-3-amino-2,3-dideoxy-glucuronate N-acetyltransferase: dapH (NCTC10951_01536).
  Decaprenol phosphate + UDP-N-acetyl-D-glucosamine <=> GlcNAc-pyrophosphoryldecaprenol. UDP-N-acetyl-D-glucosamine + Decaprenol phosphate <=> UMP + GlcNAc-pyrophosphoryldecaprenol (R12075, EC 2.7.8.35). Catalysed by UDP-GlcNAc:undecaprenyl-phosphate/decaprenyl-phosphate GlcNAc-1-phosphate transferase: wecA (NCTC10951_00125), mraY_1 (NCTC10951_00267).
  GlcNAc-pyrophosphoryldecaprenol + dTDP-L-rhamnose <=> Rhamnosyl-N-acetyl-glucosaminyl-decaprenyl diphosphate. dTDP-L-rhamnose + GlcNAc-pyrophosphoryldecaprenol <=> dTDP + Rhamnosyl-N-acetyl-glucosaminyl-decaprenyl diphosphate (R12077, EC 2.4.1.289). Catalysed by N-acetylglucosaminyl-diphospho-decaprenol L-rhamnosyltransferase: wbbL_1 (NCTC10951_01509), wbbL_2 (NCTC10951_01539), wbbL_3 (NCTC10951_02640).
  1D-myo-Inositol 3-phosphate <=> myo-Inositol. 1D-myo-Inositol 3-phosphate + H2O <=> myo-Inositol + Orthophosphate (R01187, EC 3.1.3.25). Catalysed by myo-inositol-1(or 4)-monophosphatase: suhB (NCTC10951_02370).
  L-Arginine <=> Guanidinoacetate. L-Arginine + Glycine <=> L-Ornithine + Guanidinoacetate (R00565, EC 2.1.4.1). Catalysed by glycine amidinotransferase: strB1 (NCTC10951_00764).
  Dihydrolipoylprotein <=> Lipoylprotein. Dihydrolipoylprotein + NAD+ <=> Lipoylprotein + NADH + H+ (R03815, EC 1.8.1.4). Catalysed by dihydrolipoyl dehydrogenase: pdhD.
  1-Acyl-sn-glycerol 3-phosphate <=> Phosphatidate. Phosphatidate + CoA <=> 1-Acyl-sn-glycerol 3-phosphate + Acyl-CoA (R02241, EC 2.3.1.51). Catalysed by 1-acyl-sn-glycerol-3-phosphate acyltransferase: NCTC10951_00396, NCTC10951_00558, NCTC10951_01046.
  (S)-1-Pyrroline-5-carboxylate <=> L-Proline. L-Proline + NAD+ <=> (S)-1-Pyrroline-5-carboxylate + NADH + H+ (R01248, EC 1.5.1.2). Catalysed by pyrroline-5-carboxylate reductase: proC.
  L-Arogenate <=> L-Phenylalanine. L-Arogenate <=> L-Phenylalanine + H2O + CO2 (R00691, EC 4.2.1.51). Catalysed by prephenate dehydratase: pheA.
  Nitrate <=> Nitrite. Nitrate + Hydroquinone <=> Nitrite + Quinone + H2O (R09497, EC 1.7.5.1). Catalysed by nitrate reductase / nitrite oxidoreductase, alpha subunit: narG; nitrate reductase / nitrite oxidoreductase, beta subunit: narY; nitrate reductase gamma subunit: narX_2.
  Hexadecanoic acid <=> Palmitoyl-CoA. ATP + Hexadecanoic acid + CoA <=> AMP + Palmitoyl-CoA + Diphosphate (R01280, EC 6.2.1.3). Catalysed by long-chain-fatty-acid---CoA ligase: aas (NCTC10951_00712), fadD_1 (NCTC10951_01096), fadD_2 (NCTC10951_01097), NCTC10951_01239, NCTC10951_01240.
  Ubiquinone + NADH + H+ => Ubiquinol + NAD+. Ubiquinone + NADH + H+ + 4 H+ <=> Ubiquinol + NAD+ + 4 H+ (R11945, EC 7.1.1.2). Catalysed by NADH-quinone oxidoreductase subunit A: ndhC (NCTC10951_01593); NADH-quinone oxidoreductase subunit B: nqo6 (NCTC10951_01592); NADH-quinone oxidoreductase subunit C: nuoC (NCTC10951_01591); NADH-quinone oxidoreductase subunit D: nqo4 (NCTC10951_01590); NADH-quinone oxidoreductase subunit E: nuoE (NCTC10951_01589); NADH-quinone oxidoreductase subunit F: nqo1 (NCTC10951_01588); NADH-quinone oxidoreductase subunit G: nqo3 (NCTC10951_01587); NADH-quinone oxidoreductase subunit H: nuoH (NCTC10951_01586); NADH-quinone oxidoreductase subunit I: nqo9 (NCTC10951_01585); NADH-quinone oxidoreductase subunit J: nuoJ (NCTC10951_01584); NADH-quinone oxidoreductase subunit K: nuoK (NCTC10951_01583); NADH-quinone oxidoreductase subunit L: nuoL (NCTC10951_01582); NADH-quinone oxidoreductase subunit M: ndhD1 (NCTC10951_01581); NADH-quinone oxidoreductase subunit N: nuoN (NCTC10951_01580).
  D-Ribose 5-phosphate <=> 5-Phospho-alpha-D-ribose 1-diphosphate. ATP + D-Ribose 5-phosphate <=> AMP + 5-Phospho-alpha-D-ribose 1-diphosphate (R01049, EC 2.7.6.1). Catalysed by ribose-phosphate pyrophosphokinase: prs (NCTC10951_02650).
  D-Ribose 5-phosphate + D-Glyceraldehyde 3-phosphate + L-Glutamine <=> Pyridoxal phosphate. D-Ribose 5-phosphate + D-Glyceraldehyde 3-phosphate + L-Glutamine <=> Pyridoxal phosphate + L-Glutamate + 3 H2O + Orthophosphate (R10089, EC 4.3.3.6). Catalysed by pyridoxal 5'-phosphate synthase pdxS subunit: pdxS (NCTC10951_00670); pyridoxal 5'-phosphate synthase pdxT subunit: pdxT (NCTC10951_00672).
  2-Oxoadipate <=> Glutaryl-CoA. 2-Oxoadipate + CoA + NAD+ <=> Glutaryl-CoA + CO2 + NADH + H+ (R01933, EC 1.2.1.-). Catalysed by dihydrolipoyl dehydrogenase: pdhD.
  Malonyl-[acyl-carrier protein] + Hexadecanoyl-[acp] <=> 3-Oxostearoyl-[acp]. Hexadecanoyl-[acp] + Malonyl-[acyl-carrier protein] <=> 3-Oxostearoyl-[acp] + Acyl-carrier protein + CO2 (R07762, EC 2.3.1.179, 2.3.1.-). Catalysed by 3-oxoacyl-[acyl-carrier-protein] synthase II: kasB; fatty acid synthase, bacteria type: fabF.
  3-Oxostearoyl-[acp] <=> (3R)-3-Hydroxyoctadecanoyl-[acyl-carrier protein]. 3-Oxostearoyl-[acp] + NADPH + H+ <=> (3R)-3-Hydroxyoctadecanoyl-[acyl-carrier protein] + NADP+ (R07763, EC 1.1.1.100, 2.3.1.-). Catalysed by 3-oxoacyl-[acyl-carrier protein] reductase: fabG_1, fabG_2; fatty acid synthase, bacteria type: fabF.
  (3R)-3-Hydroxyoctadecanoyl-[acyl-carrier protein] <=> (2E)-Octadecenoyl-[acp]. (3R)-3-Hydroxyoctadecanoyl-[acyl-carrier protein] <=> (2E)-Octadecenoyl-[acp] + H2O (R07764, EC 2.3.1.-). Catalysed by fatty acid synthase, bacteria type: fabF.
  (2E)-Octadecenoyl-[acp] <=> Octadecanoyl-[acyl-carrier protein]. (2E)-Octadecenoyl-[acp] + NADH + H+ <=> Octadecanoyl-[acyl-carrier protein] + NAD+ (R07765, EC 2.3.1.-). Catalysed by fatty acid synthase, bacteria type: fabF.
  CoA <=> Acyl-carrier protein. CoA + Apo-[acyl-carrier protein] <=> Adenosine 3',5'-bisphosphate + Acyl-carrier protein (R01625, EC 2.7.8.7). Catalysed by holo-[acyl-carrier protein] synthase: acpS_1 (NCTC10951_00775), acpS_2 (NCTC10951_02938).
  Hexadecanoyl-[acp] <=> Palmitoyl-CoA. Hexadecanoyl-[acp] + CoA <=> Palmitoyl-CoA + Acyl-carrier protein (R10700, EC 2.3.1.-). Catalysed by fatty acid synthase, bacteria type: fabF.
  Propanoyl-CoA <=> Propanoyl phosphate. Propanoyl-CoA + Orthophosphate <=> Propanoyl phosphate + CoA (R00921, EC 2.3.1.8). Catalysed by phosphate acetyltransferase: pta.
  Fumarate <=> L-Aspartate. L-Aspartate <=> Fumarate + Ammonia (R00490, EC 4.3.1.1). Catalysed by aspartate ammonia-lyase: aspA (NCTC10951_00936).
  L-Glutamate <=> L-Glutamine. L-Glutamine + H2O <=> L-Glutamate + Ammonia (R00256, EC 3.5.1.2, 6.3.5.5). Catalysed by carbamoyl-phosphate synthase large subunit: carB; carbamoyl-phosphate synthase small subunit: carA; phosphoribosylformylglycinamidine synthase subunit PurQ / glutaminase: purQ.
  L-Glutamate <=> D-Glutamate (R00260, EC 5.1.1.3). Catalysed by glutamate racemase: murI (NCTC10951_00310).
  L-Glutamate <=> (S)-1-Pyrroline-5-carboxylate. (S)-1-Pyrroline-5-carboxylate + NAD+ + 2 H2O <=> L-Glutamate + NADH + H+ (R00707, EC 1.2.1.88). Catalysed by RHH-type transcriptional regulator, proline utilization regulon repressor / proline dehydrogenase / delta 1-pyrroline-5-carboxylate dehydrogenase: putA.
  (4R)-4-Hydroxy-2-oxoglutarate <=> L-erythro-4-Hydroxyglutamate. L-erythro-4-Hydroxyglutamate + 2-Oxoglutarate <=> (4R)-4-Hydroxy-2-oxoglutarate + L-Glutamate (R05052, EC 2.6.1.1). Catalysed by aspartate aminotransferase: NCTC10951_02870.
  L-erythro-4-Hydroxyglutamate <=> L-1-Pyrroline-3-hydroxy-5-carboxylate. L-1-Pyrroline-3-hydroxy-5-carboxylate + NAD+ + 2 H2O <=> L-erythro-4-Hydroxyglutamate + NADH + H+ (R04444, EC 1.2.1.88). Catalysed by RHH-type transcriptional regulator, proline utilization regulon repressor / proline dehydrogenase / delta 1-pyrroline-5-carboxylate dehydrogenase: putA.
  L-erythro-4-Hydroxyglutamate <=> L-1-Pyrroline-3-hydroxy-5-carboxylate. L-1-Pyrroline-3-hydroxy-5-carboxylate + NADP+ + 2 H2O <=> L-erythro-4-Hydroxyglutamate + NADPH + H+ (R04445, EC 1.2.1.88). Catalysed by RHH-type transcriptional regulator, proline utilization regulon repressor / proline dehydrogenase / delta 1-pyrroline-5-carboxylate dehydrogenase: putA.
  L-erythro-4-Hydroxyglutamate <=> L-4-Hydroxyglutamate semialdehyde. L-erythro-4-Hydroxyglutamate + NADH + H+ <=> L-4-Hydroxyglutamate semialdehyde + NAD+ + H2O (R05051, EC 1.2.1.88). Catalysed by RHH-type transcriptional regulator, proline utilization regulon repressor / proline dehydrogenase / delta 1-pyrroline-5-carboxylate dehydrogenase: putA.
  Pyridoxine <=> Pyridoxine phosphate. ATP + Pyridoxine <=> ADP + Pyridoxine phosphate (R01909, EC 2.7.1.35). Catalysed by pyridoxine kinase: pdxK (NCTC10951_02252).
  Hydroxypyruvate <=> 2-Hydroxy-3-oxopropanoate (R01394, EC 5.3.1.22). Catalysed by hydroxypyruvate isomerase: hyi (NCTC10951_02049).
  Ammonia <=> Carbamoyl phosphate. ATP + Ammonia + HCO3- <=> ADP + Carbamoyl phosphate + H2O (R00150, EC 2.7.2.2). Catalysed by carbamate kinase: arcC1 (NCTC10951_00765).
  Pyruvate <=> (S)-Lactate. (S)-Lactate + 2 Ferricytochrome c <=> Pyruvate + 2 Ferrocytochrome c + 2 H+ (R00196, EC 1.1.2.3). Catalysed by L-lactate dehydrogenase (cytochrome): mdlB (NCTC10951_02814).
  (R)-Lactate <=> Methylglyoxal. (R)-Lactate <=> Methylglyoxal + H2O (R09796, EC 4.2.1.130). Catalysed by D-lactate dehydratase / protein deglycase: hchA (NCTC10951_01353).
  Acetyl phosphate <=> Acetate. Acetyl phosphate + H2O <=> Acetate + Orthophosphate (R00317, EC 3.6.1.7). Catalysed by acylphosphatase: yccX (NCTC10951_00164).
  Pyruvate <=> Acetyl-CoA. Pyruvate + CoA + NAD+ <=> Acetyl-CoA + CO2 + NADH + H+ (R00209, EC 1.2.1.104). Catalysed by pyruvate dehydrogenase E1 component: aceE (NCTC10951_00934); dihydrolipoyl dehydrogenase: pdhD; pyruvate dehydrogenase E2 component (dihydrolipoyllysine-residue acetyltransferase): dlaT (NCTC10951_00643).
  Pyruvate <=> Acetyl-CoA. Acetyl-CoA + Formate <=> CoA + Pyruvate (R00212, EC 2.3.1.54). Catalysed by formate C-acetyltransferase: pflB_1 (NCTC10951_00650).
  Pyruvate <=> (S)-Lactate. (S)-Lactate + NAD+ <=> Pyruvate + NADH + H+ (R00703, EC 1.1.1.27). Catalysed by L-lactate dehydrogenase: ldh2 (NCTC10951_00387).
  Pyruvate <=> L-Cysteine. L-Cysteine + H2O <=> Hydrogen sulfide + Pyruvate + Ammonia (R00782, EC 4.4.1.13). Catalysed by cysteine-S-conjugate beta-lyase: patB_1, patB_2.
  L-Cystine <=> Thiocysteine. L-Cystine + H2O <=> Pyruvate + Ammonia + Thiocysteine (R02408, EC 4.4.1.13). Catalysed by cysteine-S-conjugate beta-lyase: patB_1, patB_2.
  L-Cysteate <=> 3-Sulfopyruvate. L-Cysteate + 2-Oxoglutarate <=> 3-Sulfopyruvate + L-Glutamate (R02433, EC 2.6.1.1). Catalysed by aspartate aminotransferase: NCTC10951_02870.
  D-Alanine <=> D-Alanyl-D-alanine. ATP + 2 D-Alanine <=> ADP + Orthophosphate + D-Alanyl-D-alanine (R01150, EC 6.3.2.4). Catalysed by D-alanine-D-alanine ligase: ddl_1 (NCTC10951_00399), ddl_2 (NCTC10951_02303).
  3-Sulfinylpyruvate <=> 3-Sulfino-L-alanine. 3-Sulfino-L-alanine + 2-Oxoglutarate <=> 3-Sulfinylpyruvate + L-Glutamate (R02619, EC 2.6.1.1). Catalysed by aspartate aminotransferase: NCTC10951_02870.
  L-Cysteine + [Enzyme]-cysteine <=> [Enzyme]-S-sulfanylcysteine. [Enzyme]-cysteine + L-Cysteine <=> [Enzyme]-S-sulfanylcysteine + L-Alanine (R07460, EC 2.8.1.7). Catalysed by cysteine desulfurase: nifS (NCTC10951_01313).
  Mercaptopyruvate <=> L-Cysteine. L-Cysteine + 2-Oxoglutarate <=> Mercaptopyruvate + Glutamate (R00896, EC 2.6.1.1). Catalysed by aspartate aminotransferase: NCTC10951_02870.
  Oxaloacetate <=> Phosphoenolpyruvate. Diphosphate + Oxaloacetate <=> Orthophosphate + Phosphoenolpyruvate + CO2 (R00346, EC 4.1.1.38). Catalysed by phosphoenolpyruvate carboxykinase (diphosphate): NCTC10951_02266.
  Phosphoenolpyruvate <=> Pyruvate. Nucleoside triphosphate + Pyruvate <=> NDP + Phosphoenolpyruvate (R02320, EC 2.7.1.40). Catalysed by pyruvate kinase: pyk.
  2-Oxoglutarate <=> Succinyl-CoA. 2-Oxoglutarate + CoA + NAD+ <=> Succinyl-CoA + CO2 + NADH + H+ (R08549, EC 1.2.1.105). Catalysed by dihydrolipoyl dehydrogenase: pdhD; multifunctional 2-oxoglutarate metabolism enzyme: kgd.
  D-Glutamate <=> D-Glutamine. D-Glutamine + H2O <=> D-Glutamate + Ammonia (R01579, EC 3.5.1.2). Catalysed by phosphoribosylformylglycinamidine synthase subunit PurQ / glutaminase: purQ.
  (S)-3-Hydroxyisobutyrate <=> (S)-Methylmalonate semialdehyde. (S)-3-Hydroxyisobutyrate + NAD+ <=> (S)-Methylmalonate semialdehyde + NADH + H+ (R05066, EC 1.1.1.31). Catalysed by 3-hydroxyisobutyrate dehydrogenase: garR (NCTC10951_02597).
  (S)-Methylmalonate semialdehyde <=> Propanoyl-CoA. (S)-Methylmalonate semialdehyde + CoA + NAD+ <=> Propanoyl-CoA + CO2 + NADH + H+ (R00935, EC 1.2.1.27). Catalysed by malonate-semialdehyde dehydrogenase (acetylating) / methylmalonate-semialdehyde dehydrogenase: iolA.
